Path2Models BMID000000142779: Glucosinolate biosynthesis
Organism: Helicobacter pylori (strain F57)
3 reactions and 1 gene.
The model assigns no subsystems; reactions are grouped by the KEGG pathway of their KEGG reaction, so a group may be only a fragment of its pathway. Arrows are two-way because the pipeline did not curate directions.

1. L-Valine:2-oxoglutarate aminotransferase (MNXR32586_i), EC 2.6.1.42, 2.6.1.6
   3-methyl-2-oxobutanoate + L-glutamate <-> L-valine zwitterion + 2-oxoglutarate  (intracellular)
   Genes: HPF57_1383

2. L-Isoleucine:2-oxoglutarate aminotransferase (MNXR31743_i), EC 2.6.1.42, 2.6.1.67
   2-oxoglutarate + L-isoleucine zwitterion <-> (S)-3-methyl-2-oxovalerate + L-glutamate  (intracellular)
   Genes: HPF57_1383

3. L-Leucine:2-oxoglutarate aminotransferase (MNXR31792_i), EC 2.6.1.42, 2.6.1.6, 2.6.1.67
   4-methyl-2-oxopentanoate + L-glutamate <-> L-leucine zwitterion + 2-oxoglutarate  (intracellular)
   Genes: HPF57_1383